One subsystem of AGORA2 Escherichia coli HM26, a genome-scale metabolic model of Escherichia coli HM26, version 2.01: 23 reactions and 22 genes.

1. Carbamoyl-Phosphate Synthase (Glutamine-Hydrolysing), EC 6.3.5.5
   2 ATP + L-glutamine + Water + Bicarbonate -> 2 ADP + Carbamoyl phosphate + L-glutamate + 2 proton + hydrogenphosphate  (cytosol)
   Genes: 1308540.3.237_4.peg or 1308540.3.238_1.peg

2. aspartate carbamoyltransferase, EC 2.1.3.2
   L-aspartate + Carbamoyl phosphate -> N-Carbamoyl-L-aspartate + proton + hydrogenphosphate  (cytosol)
   Genes: 1308540.3.44_5.peg

3. Dihydroorotase, EC 3.5.2.3
   (S)-dihydroorotate + Water <-> N-Carbamoyl-L-aspartate + proton  (cytosol)
   Genes: 1308540.3.2599_6.peg

4. CTP Synthase (Glutamine), EC 6.3.4.2
   ATP + L-glutamine + Water + UTP -> ADP + CTP + L-glutamate + 2 proton + hydrogenphosphate  (cytosol)
   Genes: 1308540.3.4032_19.peg

5. dihydoorotic acid dehydrogenase (quinone8), EC 1.3.5.2
   (S)-dihydroorotate + Ubiquinone-8 -> Orotate + Ubiquinol-8  (cytosol)
   Genes: 1308540.3.1168_7.peg

6. Orotidine-5-phosphate pyrophosphate phosphoribosyltransferase, EC 2.4.2.10
   Orotate + 5-Phospho-alpha-D-ribose 1-diphosphate -> Orotidine 5-phosphate + Diphosphate  (cytosol)
   Genes: 1308540.3.3765_13.peg

7. Orotidine-5-Phosphate Decarboxylase, EC 4.1.1.23
   proton + Orotidine 5-phosphate -> Carbon dioxide + UMP  (cytosol)
   Genes: 1308540.3.3203_14.peg

8. dihydroorotic acid (menaquinone-8), EC 1.3.5.2
   (S)-dihydroorotate + Menaquinone 8 -> Menaquinol 8 + Orotate  (cytosol)
   Genes: 1308540.3.1168_7.peg

9. Uridine Kinase (ATP:Uridine), EC 2.7.1.213, 2.7.1.48
   ATP + Uridine -> ADP + proton + UMP  (cytosol)
   Genes: HM26_RS16710 or WP_001295424.1 or (HM26_RS20325 or WP_001551571.1)

10. cytidine kinase (dCTP:Cytidine), EC 2.7.1.48
   Cytidine + dCTP -> CMP + dCDP + proton  (cytosol)
   Genes: HM26_RS16710 or (HM26_RS20325 or WP_001551571.1)

11. cytidine kinase (dUTP:Cytidine), EC 2.7.1.48
   Cytidine + dUTP -> CMP + dUDP + proton  (cytosol)
   Genes: HM26_RS16710 or (HM26_RS20325 or WP_001551571.1)

12. cytidine kinase (dATP:Cytidine), EC 2.7.1.48
   Cytidine + dATP -> CMP + dADP + proton  (cytosol)
   Genes: HM26_RS16710 or (HM26_RS20325 or WP_001551571.1)

13. cytidine kinase (dGTP:Cytidine), EC 2.7.1.48
   Cytidine + dGTP -> CMP + dGDP + proton  (cytosol)
   Genes: HM26_RS16710 or (HM26_RS20325 or WP_001551571.1)

14. cytidine kinase (dTTP:Cytidine), EC 2.7.1.48
   Cytidine + dTTP -> CMP + dTDP + proton  (cytosol)
   Genes: HM26_RS16710 or (WP_001551571.1 or HM26_RS20325)

15. uridine kinase (GTP:Uridine), EC 2.7.1.48
   GTP + Uridine -> GDP + proton + UMP  (cytosol)
   Genes: HM26_RS16710 or WP_001295424.1 or (HM26_RS20325 or WP_001551571.1)

16. uridine kinase (ITP:Uridine), EC 2.7.1.48
   ITP(3-) + Uridine -> proton + IDP(3-) + UMP  (cytosol)
   Genes: HM26_RS16710 or WP_001295424.1 or (HM26_RS20325 or WP_001551571.1)

17. uridine kinase (UTP:Uridine), EC 2.7.1.48
   Uridine + UTP -> proton + UDP + UMP  (cytosol)
   Genes: HM26_RS16710 or (WP_001551571.1 or HM26_RS20325)

18. uridine kinase (dCTP:Uridine), EC 2.7.1.48
   dCTP + Uridine -> dCDP + proton + UMP  (cytosol)
   Genes: HM26_RS16710 or (HM26_RS20325 or WP_001551571.1)

19. uridine kinase (dUTP:Uridine), EC 2.7.1.48
   dUTP + Uridine -> dUDP + proton + UMP  (cytosol)
   Genes: HM26_RS16710 or (WP_001551571.1 or HM26_RS20325)

20. uridine kinase (dATP:Uridine), EC 2.7.1.48
   dATP + Uridine -> dADP + proton + UMP  (cytosol)
   Genes: HM26_RS16710 or (HM26_RS20325 or WP_001551571.1)

21. uridine kinase (dGTP:Uridine), EC 2.7.1.48
   dGTP + Uridine -> dGDP + proton + UMP  (cytosol)
   Genes: HM26_RS16710 or (WP_001551571.1 or HM26_RS20325)

22. uridine kinase (dTTP:Uridine), EC 2.7.1.48
   dTTP + Uridine -> dTDP + proton + UMP  (cytosol)
   Genes: HM26_RS16710 or (WP_001551571.1 or HM26_RS20325)

23. yUMP synthetase, EC 4.2.1.70
   alpha-D-Ribose 5-phosphate + uracil <-> Water + Pseudouridine 5-phosphate  (cytosol)
   Genes: (HM26_RS06480 and HM26_RS08865) or (HM26_RS05155 and (HM26_RS13065 or WP_000846342.1) and HM26_RS01335 and (WP_000079112.1 or HM26_RS15910) and HM26_RS12815 and HM26_RS16190)

Subsystem: Pyrimidine synthesis